# De Novo Triacylglycerol Biosynthesis TG(i-21:0/12:0/a-21:0) (PW166082)

Organism: Bos taurus
Category: Metabolic
Propagated by homology from PW041657

## Description
A triglyceride (TG, triacylglycerol, TAG, or triacylglyceride) is an ester derived from glycerol and three fatty acids. Triglycerides are the main constituents of body fat in humans and other animals, as well as vegetable fat. They are also present in the blood to enable the bidirectional transference of adipose fat and blood glucose from the liver, and are a major component of human skin oils. (Wikipedia) De novo biosynthesis of triglycerides is also known as the phosphatidic acid pathway, and it is mainly associated with the liver and adipose tissue. All membrane-localized enzymes are coloured dark green in the image. First, dihydroxyacetone phosphate (or glycerone phosphate) from glycolysis is used by the cytosolic enzyme glycerol-3-phosphate dehydrogenase [NAD(+)] to synthesize sn-glycerol 3-phosphate. Second, the mitochondrial outer membrane enzyme glycerol-3-phosphate acyltransferase esterifies an acyl-group to the sn-1 position of sn-glycerol 3-phosphate to form 1-acyl-sn-glycerol 3-phosphate (lysophosphatidic acid or LPA). The next three steps are localized to the endoplasmic reticulum membrane. The enzyme 1-acyl-sn-glycerol-3-phosphate acyltransferase converts LPA into phosphatidic acid (1,2-diacyl-sn-glycerol 3-phosphate) by esterifying an acyl-group to the sn-2 position of the glycerol backbone. Next, magnesium-dependent phosphatidate phosphatase catalyzes the conversion of phosphatidic acid into diacylglycerol. Last, the enzyme diacylglycerol O-acyltransferase synthesizes triacylglycerol from diacylglycerol and a fatty acyl-CoA.

## Reactions among these elements
1. Dihydroxyacetone phosphate + NADH => Glycerol 3-phosphate + NAD; catalyst: Glycerol-3-phosphate dehydrogenase [NAD(+)], cytoplasmic (GPD1)
2. Isoheneicosanoyl-CoA + Glycerol 3-phosphate => Coenzyme A + LysoPA(i-21:0/0:0); catalyst: Glycerol-3-phosphate acyltransferase (GNPAT)
3. LysoPA(i-21:0/0:0) + Lauroyl-CoA => Coenzyme A + PA(i-21:0/12:0); catalyst: 1-Acyl-sn-glycerol-3-phosphate acyltransferase (AGPAT1)
4. PA(i-21:0/12:0) + Water => DG(i-21:0/12:0/0:0) + Phosphate; catalyst: Phosphatidate phosphatase
5. DG(i-21:0/12:0/0:0) + Anteisoheneicosanoyl-CoA => TG(i-21:0/12:0/a-21:0) + Coenzyme A; catalyst: Diacylglycerol O-acyltransferase

## Proteins
Glycerol-3-phosphate dehydrogenase [NAD(+)], cytoplasmic (GPD1, Q5EA88)

## Metabolites
Anteisoheneicosanoyl-CoA; Coenzyme A; DG(i-21:0/12:0/0:0); Dihydroxyacetone phosphate; Glycerol 3-phosphate; Hydrogen Ion; Isoheneicosanoyl-CoA; Lauroyl-CoA; LysoPA(i-21:0/0:0); NAD; NADH; PA(i-21:0/12:0); Phosphate; TG(i-21:0/12:0/a-21:0); Water